One subsystem of SRR9222274.asm1 (Gibbons-Lab/2021_microbiome_course_data), a genome-scale metabolic model of an organism or community that the file does not name: 3 reactions and 6 genes.
The model file names no subsystems; reactions are grouped by the subsystem or pathway that their identifiers have in BiGG, VMH, KEGG or MetaCyc, so a group may be only a fragment of its pathway.

1. 2-dehydro-3-deoxy-phosphogluconate aldolase, EC 4.1.3.16, 4.1.3.42
   4 Hydroxy 2 oxoglutarate <-> Glyoxylate + Pyruvate  (cytosol)
   Genes: k141_123_41 or (k141_239_10 and k141_53_20)
   Rhea 18169, 18170; KEGG R00470; MetaNetX MNXR97219

2. Serine-glyoxilate aminotransferase, EC 2.6.1.45
   Glyoxylate + L-Serine <-> Glycine + Hydroxypyruvate  (cytosol)
   Rhea 19125, 19126; KEGG R00588; MetaNetX MNXR104361

3. (3R)-3-Hydroxybutanoyl-CoA hydro-lyase, EC 4.2.1.55
   (R)-3-Hydroxybutyryl-CoA <-> Crotonoyl-CoA + H2O  (cytosol)
   Genes: k141_203_24 or k141_203_25 or k141_239_64
   MetaNetX MNXR94890

Subsystem: Glyoxylate and dicarboxylate metabolism